Vitamin B6 metabolism in Selenomonas noxia ATCC 43541
Subsystem of AGORA2 Selenomonas noxia ATCC 43541, a genome-scale metabolic model of Selenomonas noxia ATCC 43541, version 2.01. It holds 10 reactions and 6 genes.

1. Erythrose 4-phosphate dehydrogenase (E4PD), EC 1.2.1.72
   D-Erythrose 4-phosphate + H2O + NAD+ ⇌ 4-Phospho-D-erythronate + 2 H+ + NADH  (cytosol)
   Genes: gap

2. Pyridoxine biosynthesis glutamine amidotransferase (PLPS), EC 2.4.2.-
   Glyceraldehyde 3-phosphate + L-glutamine + D-ribulose 5-phosphate(2-) → L-glutamate + 3 H2O + H+ + phosphate + Pyridoxal 5-phosphate  (cytosol)

3. O-Phospho-4-hydroxy-L-threonine:2-oxoglutarate aminotransferase (OHPBAT), EC 2.6.1.52
   L-glutamate + 2-Oxo-3-hydroxy-4-phosphobutanoate ⇌ 2-Oxoglutarate + O-Phospho-4-hydroxy-L-threonine  (cytosol)
   Genes: serC

4. 4-Hydroxy-L-threonine synthase (4HTHRS), EC 4.2.3.1
   H2O + O-Phospho-4-hydroxy-L-threonine → 4-Hydroxy-L-threonine + phosphate  (cytosol)
   Genes: HMPREF7545_RS07960 or thrC

5. Pyridoxamine Kinase (PYDAMK), EC 2.7.1.35
   ATP + Pyridoxamine → ADP + H+ + Pyridoxamine 5-phosphate  (cytosol)
   Genes: HMPREF7545_RS01985

6. Pyridoxamine 5-Phosphate Oxidase (PYAM5POr), EC 1.4.3.5
   H2O + O2 + Pyridoxamine 5-phosphate → Hydrogen peroxide + Ammonium + Pyridoxal 5-phosphate  (cytosol)
   Genes: HMPREF7545_RS07610

7. Pyridoxal Kinase (PYDXK), EC 2.7.1.35
   ATP + Pyridoxal → ADP + H+ + Pyridoxal 5-phosphate  (cytosol)
   Genes: HMPREF7545_RS01985

8. Pyridoxine Kinase (PYDXNK), EC 2.7.1.35
   ATP + Pyridoxine → ADP + H+ + Pyridoxine 5-phosphate  (cytosol)
   Genes: HMPREF7545_RS01985

9. Pyridoxine 5-Phosphate Oxidase (PDX5PO), EC 1.4.3.5
   O2 + Pyridoxine 5-phosphate → Hydrogen peroxide + Pyridoxal 5-phosphate  (cytosol)
   Genes: HMPREF7545_RS07610

10. pyridoxine 5-phosphate oxidase (anaerboic (PDX5PO2), EC 1.4.3.5
   NAD+ + Pyridoxine 5-phosphate → H+ + NADH + Pyridoxal 5-phosphate  (cytosol)